Lysine biosynthesis in Archangium gephyra
Subsystem of KBase model GCF_001027285.1, a genome-scale metabolic model of Archangium gephyra. It holds 8 reactions and 5 genes.
The model file names no subsystems; reactions are grouped by the subsystem or pathway that their identifiers have in BiGG, VMH, KEGG or MetaCyc, so a group may be only a fragment of its pathway.

- L-2-Amino-6-oxopimelate => H2O + H+ + tetrahydrodipicolinate in the cytosol. rxn03012 (EC 3.5.99.-), no gene assigned.
- CoA + N-Succinyl-L-2-amino-6-oxopimelate => H2O + Succinyl-CoA + tetrahydrodipicolinate in the cytosol. Succinyl-CoA:2,3,4,5-tetrahydropyridine-2,6-dicarboxylate N-succinyltransferase (EC 2.3.1.117), encoded by AA314_RS46405.
- H2O + N-Succinyl-L-2,6-diaminopimelate <=> Succinate + LL-2,6-Diaminopimelate in the cytosol. N-Succinyl-LL-2,6-diaminoheptanedioate amidohydrolase (EC 3.5.1.18), encoded by AA314_RS46395.
- LL-2,6-Diaminopimelate <=> meso-2,6-Diaminopimelate in the cytosol. LL-2,6-Diaminoheptanedioate 2-epimerase (EC 5.1.1.7), encoded by AA314_RS18560.
- ATP + meso-2,6-Diaminopimelate + UDP-N-acetylmuramoyl-L-alanyl-D-glutamate => ADP + Phosphate + H+ + UDP-N-acetylmuramoyl-L-alanyl-D-gamma-glutamyl-meso-2-6-diaminopimelate in the cytosol. UDP-N-acetylmuramoyl-L-alanyl-D-glutamate:(L)-meso-2,6-diaminoheptanedioate gamma-ligase (ADP-forming) (EC 6.3.2.13), encoded by AA314_RS39170.
- ATP + Ala-Ala + UDP-N-acetylmuramoyl-L-alanyl-D-gamma-glutamyl-meso-2-6-diaminopimelate => ADP + Phosphate + H+ + UDP-N-acetylmuramoyl-L-alanyl-D-glutamyl-6-carboxy-L-lysyl-D-alanyl- D-alanine in the cytosol. UDP-N-acetylmuramoyl-L-alanyl-D-glutamyl-meso-2,6-diaminoheptanedioate:D-alanyl-D-alanine ligase(ADP-forming) (EC 6.3.2.10, 6.3.2.15), no gene assigned.
- H+ + meso-2,6-Diaminopimelate => CO2 + L-Lysine in the cytosol. meso-2,6-diaminoheptanedioate carboxy-lyase (L-lysine-forming) (EC 4.1.1.20), encoded by AA314_RS41970.
- NADPH + H+ + Dihydrodipicolinate => NADP + tetrahydrodipicolinate in the cytosol. 2,3,4,5-Tetrahydrodipicolinate:NADP+ oxidoreductase (EC 1.3.1.26), no gene assigned.

Genes: AA314_RS18560, AA314_RS39170, AA314_RS41970, AA314_RS46405, AA314_RS46395